# Tyrosine metabolism - atc
KEGG pathway atc00350
Organism: atc
The steps and any description are KEGG's general ones. This genome's genes are matched to them by orthology.
Only part of this genome's gene assignments is listed here.
Class: Metabolism > Amino acid metabolism

## Reactions
3,4-Dihydroxy-L-phenylalanine => 3,4-Dihydroxyphenylacetaldehyde. 3,4-Dihydroxy-L-phenylalanine + Oxygen + H2O <=> 3,4-Dihydroxyphenylacetaldehyde + CO2 + Ammonia + Hydrogen peroxide (R11916, EC 4.1.1.107). Catalysed by 3,4-dihydroxyphenylacetaldehyde synthase: AGR_C_22, AGR_L_1366, AGR_L_564.
3,4-Dihydroxyphenylethyleneglycol <=> 3,4-Dihydroxymandelaldehyde. 3,4-Dihydroxyphenylethyleneglycol + NAD+ <=> 3,4-Dihydroxymandelaldehyde + NADH + H+ (R04880, EC 1.1.1.1). Catalysed by S-(hydroxymethyl)glutathione dehydrogenase / alcohol dehydrogenase: AGR_C_3072.
